Drug metabolism - cytochrome P450 in Lacticaseibacillus rhamnosus
Subsystem of Lactobacillus rhamnosus strain RI-004 (Tjmoutinho/Lactobacillus), a genome-scale metabolic model of Lacticaseibacillus rhamnosus. It holds 3 reactions and 2 genes.
The model file names no subsystems; reactions are grouped by the subsystem or pathway that their identifiers have in BiGG, VMH, KEGG or MetaCyc, so a group may be only a fragment of its pathway.

1. 4-hydroxy-5-phenyltetrahydro-1,3-oxazin-2-one:NAD+ oxidoreductase (rxn11838_c), EC 1.1.1.1
   NAD + 4-Hydroxy-5-phenyltetrahydro-1,3-oxazin-2-one ⇌ NADH + H+ + 5-Phenyl-1,3-oxazinane-2,4-dione  (cytosol)
   Genes: 47715_._244_._peg_._1572 or 47715_._244_._peg_._2867

2. alcophosphamide:NAD+ oxidoreductase (rxn11809_c), EC 1.1.1.1
   NADH + H+ + Aldophosphamide ⇌ NAD + Alcophosphamide  (cytosol)
   Genes: 47715_._244_._peg_._1572 or 47715_._244_._peg_._2867

3. 2-phenyl-1,3-propanediol monocarbamate:NAD+ oxidoreductase (rxn11834_c), EC 1.1.1.1
   NAD + 2-Phenyl-1,3-propanediol monocarbamate ⇌ NADH + H+ + 3-Carbamoyl-2-phenylpropionaldehyde  (cytosol)
   Genes: 47715_._244_._peg_._1572 or 47715_._244_._peg_._2867

Genes: 47715_._244_._peg_._1572, 47715_._244_._peg_._2867